Path2Models BMID000000141998: Purine metabolism (part 2 of 2)
Organism: Drosophila melanogaster
111 reactions and 658 genes.
The model assigns no subsystems; reactions are grouped by the KEGG pathway of their KEGG reaction, so a group may be only a fragment of its pathway. Arrows are two-way because the pipeline did not curate directions.

reaction | equation | compartment | EC | gene rule | PMID
GTP diphosphate-lyase (cyclizing; 3',5'-cyclic-GMP-forming) | diphosphate(3-) + 3',5'-cyclic GMP(1-) ⇌ GTP | intracellular | 4.6.1.1, 4.6.1.2 | Gycbeta100B or Gyc89Da or Gycalpha99B or CG31183 or CG3216 or Gyc32E or CG34357 or Lap1 or Ac78C or Ac3 or ACXB or ACXA or CG32301 or CG32305 or ACXD or ACXC or Ac76E or Ac13E or rut or MetaCyc_FBGN0014856_MONOMER or MetaCyc_FBGN0013972_MONOMER or MetaCyc_FBGN0013973_MONOMER or MetaCyc_FBGN0038295_MONOMER or MetaCyc_FBGN0038380_MONOMER or MetaCyc_FBGN0038435_MONOMER or MetaCyc_FBGN0038436_MONOMER or MetaCyc_FBGN0051183_MONOMER or MetaCyc_FBGN0085386_MONOMER or MetaCyc_FBGN0036368_MONOMER or MetaCyc_FBGN0037028_MONOMER or MetaCyc_FBGN0250792_MONOMER or MetaCyc_FBGN0034568_MONOMER or MetaCyc_FBGN0053958_MONOMER or MetaCyc_FBGN0010197_MONOMER | -
ATP:sulfate adenylyltransferase | H(+) + ATP + sulfate ⇌ diphosphate(3-) + adenosine 5'-phosphosulfate | intracellular | 2.7.7.4 | Papss or MetaCyc_FBGN0020389_MONOMER | -
ATP:adenylylsulfate 3'-phosphotransferase | H(+) + 3'-phosphoadenosine-5'-phosphosulfate + ADP ⇌ adenosine 5'-phosphosulfate + ATP | intracellular | 2.7.1.25 | Papss or CG15743 or CG7789 or MetaCyc_FBGN0020389_MONOMER | -
GTP diphosphohydrolase (diphosphate-forming) | H2O + GTP ⇌ H(+) + diphosphate(3-) + GMP(3-) | intracellular | 3.5.4.25, 3.6.1.19, 3.6.1.55, 3.6.1.8, 3.6.1.9 | CG8891 | -
Guanosine 5'-monophosphate phosphohydrolase | guanosine + phosphate ⇌ GMP(3-) + H2O | intracellular | 3.1.3.1, 3.1.3.2, 3.1.3.25, 3.1.3.31, 3.1.3.5, 3.1.3.6, 3.6.1.11 | CG11883 or NT5E-2 or Nt5b or cN-IIIB or CG42249 or veil or MetaCyc_FBGN0052549_MONOMER or MetaCyc_FBGN0033538_MONOMER | -
Guanosine 3',5'-cyclic phosphate 5'-nucleotidohydrolase | H2O + 3',5'-cyclic GMP(1-) ⇌ H(+) + GMP(3-) | intracellular | 3.1.4.17, 3.1.4.35 | dnc or Pde11 or Pde9 or Pde1c or Pde8 or Pde6 or PrBP or MetaCyc_FBGN0259171_MONOMER or MetaCyc_FBGN0038237_MONOMER or MetaCyc_FBGN0032059_MONOMER or MetaCyc_FBGN0085370_MONOMER or MetaCyc_FBGN0259225_MONOMER | -
P1,P4-bis(5'-guanosyl)-tetraphosphate guanylylhydrolase | 2 H(+) + GMP(3-) + GTP ⇌ P(1),P(4)-bis(5'-guanosyl) tetraphosphate(4-) + H2O | intracellular | 3.6.1.17 | Datp or MetaCyc_FBGN0004402_MONOMER or MetaCyc_FBGN0051713_MONOMER | -
GMP:diphosphate 5-phospho-alpha-D-ribosyltransferase | guanine + 5-phosphoribosyl diphosphate ⇌ diphosphate(3-) + GMP(3-) | intracellular | 2.4.2.22, 2.4.2.7, 2.4.2.8 | Aprt | -
ATP:guanosine 5'-phosphotransferase | H(+) + GMP(3-) + ADP ⇌ ATP + guanosine | intracellular | 2.7.1.73 | - | -
guanosine:phosphate alpha-D-ribosyltransferase | guanine + alpha-D-ribose 1-phosphate(2-) ⇌ guanosine + phosphate | intracellular | 2.4.2.1, 2.4.2.15 | CG16758 or CG18128 or MetaCyc_FBGN0035348_MONOMER or MetaCyc_FBGN0034898_MONOMER | -
XTP pyrophosphohydrolase | H(+) + diphosphate(3-) + 5'-xanthylate(2-) ⇌ XTP(3-) + H2O | intracellular | 3.6.1.-, 3.6.1.19 | CG8891 | -
P1,P4-Bis(5'-nucleosyl)-tetraphosphate nucleotidohydrolase | H2O + XppppX ⇌ H(+) + XTP(3-) + 5'-xanthylate(2-) | intracellular | 3.6.1.17 | Datp | -
Xanthosine 5'-phosphate phosphohydrolase | H2O + 5'-xanthylate(2-) ⇌ xanthosine + phosphate | intracellular | 3.1.3.5 | CG11883 or NT5E-2 or Nt5b or cN-IIIB or CG42249 or veil or MetaCyc_FBGN0052549_MONOMER or MetaCyc_FBGN0259101_MONOMER or MetaCyc_FBGN0033538_MONOMER or MetaCyc_FBGN0034225_MONOMER | -
Xanthosine:orthophosphate ribosyltransferase | 9H-xanthine + alpha-D-ribose 1-phosphate(2-) ⇌ xanthosine + phosphate | intracellular | 2.4.2.-, 2.4.2.1 | CG16758 or CG18128 or MetaCyc_FBGN0034898_MONOMER or MetaCyc_FBGN0035348_MONOMER | -
XMP:pyrophosphate phosphoribosyltransferase | 9H-xanthine + 5-phosphoribosyl diphosphate ⇌ diphosphate(3-) + 5'-xanthylate(2-) | intracellular | 2.4.2.22, 2.4.2.8 | - | -
2'-Deoxyinosine-5'-triphosphate pyrophosphohydrolase | dITP + H2O ⇌ H(+) + diphosphate(3-) + dIMP | intracellular | 3.6.1.-, 3.6.1.19 | CG8891 | -
1-(5'-Phosphoribosyl)-5-amino-4-imidazolecarboxamide:pyrophosphate phosphoribosyltransferase | 5-phosphoribosyl diphosphate + 5-amino-4-imidazolecarboxyamide ⇌ diphosphate(3-) + 5-amino-1-(5-phospho-D-ribosyl)imidazole-4-carboxamide(2-) | intracellular | 2.4.2.7 | Aprt | -
1-(5'-Phosphoribosyl)-5-amino-4-(N-succinocarboxamide)-imidazole AMP-lyase | (2S)-2-[5-amino-1-(5-O-phosphonato-beta-D-ribosyl)imidazole-4-carboxamido]succinate ⇌ 5-amino-1-(5-phospho-D-ribosyl)imidazole-4-carboxamide(2-) + fumarate(2-) | intracellular | 4.3.2.2 | Adsl or MetaCyc_FBGN0038467_MONOMER | -
hypoxanthine:NAD+ oxidoreductase | H2O + hypoxanthine + NAD(+) ⇌ H(+) + NADH(2-) + 9H-xanthine | intracellular | 1.1.1.204, 1.17.1.4 | ry or MetaCyc_FBGN0003308_MONOMER or MetaCyc_FBGN0038349_MONOMER | -
xanthine:NAD+ oxidoreductase | H(+) + NADH(2-) + 7,9-dihydro-1H-purine-2,6,8(3H)-trione ⇌ 9H-xanthine + H2O + NAD(+) | intracellular | 1.1.1.204, 1.17.1.4 | ry | -
urate,NADH:oxygen oxidoreductase (5-hydroxyisourate forming) | H(+) + NADH(2-) + dioxygen + 7,9-dihydro-1H-purine-2,6,8(3H)-trione ⇌ 5-hydroxyisouric acid + H2O + NAD(+) | intracellular | 1.14.13.113 | Uro | -
Urate:oxygen oxidoreductase | H2O + dioxygen + 7,9-dihydro-1H-purine-2,6,8(3H)-trione ⇌ 5-hydroxyisouric acid + hydrogen peroxide | intracellular | 1.7.3.3 | Uro | -
5-hydroxyisourate amidohydrolase | H(+) + 5-hydroxy-2-oxo-4-ureido-2,5-dihydro-1H-imidazole-5-carboxylate ⇌ 5-hydroxyisouric acid + H2O | intracellular | 3.5.2.17 | CG30016 | -
Xanthine:oxygen oxidoreductase | hydrogen peroxide + 7,9-dihydro-1H-purine-2,6,8(3H)-trione ⇌ 9H-xanthine + H2O + dioxygen | intracellular | 1.17.3.2 | ry | -
Hypoxanthine:oxygen oxidoreductase | H2O + hypoxanthine + dioxygen ⇌ 9H-xanthine + hydrogen peroxide | intracellular | 1.17.1.4, 1.17.3.2, 1.2.3.11 | ry | -
Guanine aminohydrolase | H(+) + H2O + guanine ⇌ NH4(+) + 9H-xanthine | intracellular | 3.5.4.3 | DhpD or MetaCyc_FBGN0037219_MONOMER | -
R02141 | H(+) + 4-ureido-5-imidazole carboxylate ⇌ 9H-xanthine + H2O | intracellular | 3.5.2.- | - | -
Allantoate amidinohydrolase | H2O + allantoate ⇌ urea + (-)-ureidoglycolate | intracellular | 3.5.3.4 | - | -
(S)-ureidoglycolate urea-lyase (glyoxylate-forming) | urea + glyoxylate ⇌ (-)-ureidoglycolate | intracellular | 4.3.2.3 | - | -
2-oxo-4-hydroxy-4-carboxy-5-ureidoimidazoline decarboxylase | H(+) + 5-hydroxy-2-oxo-4-ureido-2,5-dihydro-1H-imidazole-5-carboxylate ⇌ CO(2) + Allantoin | intracellular | 4.1.1.-, 4.1.1.n1 | - | -
Allantoin amidohydrolase | H2O + Allantoin ⇌ H(+) + allantoate | intracellular | 3.5.2.5 | CG6106 or MetaCyc_FBGN0030914_MONOMER | -
ATP:D-ribose-5-phosphate diphosphotransferase | H(+) + AMP + 5-phosphoribosyl diphosphate ⇌ ATP + D-ribose 5-phosphate | intracellular | 2.7.6.1 | Prps or MetaCyc_FBGN0039790_MONOMER or MetaCyc_FBGN0036030_MONOMER | -
D-Ribose 1,5-phosphomutase | alpha-D-ribose 1-phosphate(2-) ⇌ D-ribose 5-phosphate | intracellular | 5.4.2.2, 5.4.2.7 | Pgm1 or Pgm2a | -
ADP-ribose ribophosphohydrolase | H2O + ADP-D-ribose ⇌ 2 H(+) + AMP + D-ribose 5-phosphate | intracellular | 3.6.1.-, 3.6.1.13, 3.6.1.21, 3.6.1.53 | CG4098 | -
AMP phosphoribohydrolase | adenine + D-ribose 5-phosphate ⇌ AMP + H2O | intracellular | 3.2.2.4 | - | -
1-(5-Phosphoribosyl)-5-amino-4-carboxyimidazole:L-aspartate ligase (ADP-forming) | H(+) + (2S)-2-[5-amino-1-(5-O-phosphonato-beta-D-ribosyl)imidazole-4-carboxamido]succinate + ADP + phosphate ⇌ ATP + L-aspartate(1-) + 5-amino-1-(5-phosphonato-D-ribosyl)imidazole-4-carboxylate | intracellular | 6.3.2.6 | Paics or MetaCyc_FBGN0020513_MONOMER or MetaCyc_FBGN0032437_MONOMER | -
5-carboxyamino-1-(5-phospho-D-ribosyl)imidazole carboxymutase | 5-amino-1-(5-phosphonato-D-ribosyl)imidazole-4-carboxylate ⇌ 5-carboxylatoamino-1-(5-O-phosphonato-D-ribosyl)imidazole(3-) | intracellular | 5.4.99.18 | - | -
ATP phosphohydrolase | H2O + ATP ⇌ H(+) + ADP + phosphate | intracellular | 3.6.3.6 | Dhc98D or CG31793 or CG10581 or MetaCyc_FBGN0022397_MONOMER or MetaCyc_FBGN0025801_MONOMER or MetaCyc_FBGN0025441_MONOMER or MetaCyc_FBGN0015703_MONOMER or MetaCyc_FBGN0046803_MONOMER or MetaCyc_FBGN0014408_MONOMER or MetaCyc_FBGN0029115_MONOMER or MetaCyc_FBGN0014428_MONOMER or MetaCyc_FBGN0001313_MONOMER or MetaCyc_FBGN0001314_MONOMER or MetaCyc_FBGN0001315_MONOMER or MetaCyc_FBGN0040034_MONOMER or MetaCyc_FBGN0024804_MONOMER or MetaCyc_FBGN0039890_MONOMER or MetaCyc_FBGN0052000_MONOMER or MetaCyc_FBGN0000346_MONOMER or MetaCyc_FBGN0001218_MONOMER or MetaCyc_FBGN0001330_MONOMER or MetaCyc_FBGN0001565_MONOMER or MetaCyc_FBGN0003514_MONOMER or MetaCyc_FBGN0003996_MONOMER or MetaCyc_FBGN0004687_MONOMER or MetaCyc_FBGN0011760_MONOMER or MetaCyc_FBGN0013809_MONOMER or MetaCyc_FBGN0015615_MONOMER or MetaCyc_FBGN0020369_MONOMER or MetaCyc_FBGN0023536_MONOMER or MetaCyc_FBGN0024992_MONOMER or MetaCyc_FBGN0026713_MONOMER or MetaCyc_FBGN0026876_MONOMER or MetaCyc_FBGN0027329_MONOMER or MetaCyc_FBGN0027602_MONOMER or MetaCyc_FBGN0027605_MONOMER or MetaCyc_FBGN0028685_MONOMER or MetaCyc_FBGN0028686_MONOMER or MetaCyc_FBGN0029656_MONOMER or MetaCyc_FBGN0029798_MONOMER or MetaCyc_FBGN0029880_MONOMER or MetaCyc_FBGN0029881_MONOMER or MetaCyc_FBGN0029979_MONOMER or MetaCyc_FBGN0029993_MONOMER or MetaCyc_FBGN0030086_MONOMER or MetaCyc_FBGN0030170_MONOMER or MetaCyc_FBGN0030246_MONOMER or MetaCyc_FBGN0030252_MONOMER or MetaCyc_FBGN0030276_MONOMER or MetaCyc_FBGN0030321_MONOMER or MetaCyc_FBGN0030403_MONOMER or MetaCyc_FBGN0030551_MONOMER or MetaCyc_FBGN0030631_MONOMER or MetaCyc_FBGN0030672_MONOMER or MetaCyc_FBGN0030833_MONOMER or MetaCyc_FBGN0030855_MONOMER or MetaCyc_FBGN0030931_MONOMER or MetaCyc_FBGN0031069_MONOMER or MetaCyc_FBGN0031169_MONOMER or MetaCyc_FBGN0031170_MONOMER or MetaCyc_FBGN0031171_MONOMER or MetaCyc_FBGN0040234_MONOMER or MetaCyc_FBGN0052500_MONOMER or MetaCyc_FBGN0052533_MONOMER or MetaCyc_FBGN0052857_MONOMER or MetaCyc_FBGN0053173_MONOMER or MetaCyc_FBGN0083956_MONOMER or MetaCyc_FBGN0085464_MONOMER or MetaCyc_FBGN0000171_MONOMER or MetaCyc_FBGN0001219_MONOMER or MetaCyc_FBGN0002542_MONOMER or MetaCyc_FBGN0002772_MONOMER or MetaCyc_FBGN0002773_MONOMER or MetaCyc_FBGN0002905_MONOMER or MetaCyc_FBGN0002906_MONOMER or MetaCyc_FBGN0003227_MONOMER or MetaCyc_FBGN0003261_MONOMER or MetaCyc_FBGN0003479_MONOMER or MetaCyc_FBGN0003480_MONOMER or MetaCyc_FBGN0003482_MONOMER or MetaCyc_FBGN0003483_MONOMER or MetaCyc_FBGN0010421_MONOMER or MetaCyc_FBGN0011225_MONOMER or MetaCyc_FBGN0011774_MONOMER or MetaCyc_FBGN0013812_MONOMER or MetaCyc_FBGN0013813_MONOMER or MetaCyc_FBGN0015019_MONOMER or MetaCyc_FBGN0015282_MONOMER or MetaCyc_FBGN0015331_MONOMER or MetaCyc_FBGN0016685_MONOMER or MetaCyc_FBGN0022787_MONOMER or MetaCyc_FBGN0024432_MONOMER or MetaCyc_FBGN0025140_MONOMER or MetaCyc_FBGN0025701_MONOMER or MetaCyc_FBGN0026059_MONOMER or MetaCyc_FBGN0028684_MONOMER or MetaCyc_FBGN0037230_MONOMER or MetaCyc_FBGN0037232_MONOMER or MetaCyc_FBGN0037375_MONOMER or MetaCyc_FBGN0037549_MONOMER or MetaCyc_FBGN0037561_MONOMER or MetaCyc_FBGN0037573_MONOMER or MetaCyc_FBGN0037632_MONOMER or MetaCyc_FBGN0037726_MONOMER or MetaCyc_FBGN0037742_MONOMER or MetaCyc_FBGN0037962_MONOMER or MetaCyc_FBGN0038344_MONOMER or MetaCyc_FBGN0038376_MONOMER or MetaCyc_FBGN0038740_MONOMER or MetaCyc_FBGN0038745_MONOMER or MetaCyc_FBGN0038889_MONOMER or MetaCyc_FBGN0039117_MONOMER or MetaCyc_FBGN0039141_MONOMER or MetaCyc_FBGN0039157_MONOMER or MetaCyc_FBGN0039207_MONOMER or MetaCyc_FBGN0039244_MONOMER or MetaCyc_FBGN0039510_MONOMER or MetaCyc_FBGN0039594_MONOMER or MetaCyc_FBGN0039788_MONOMER or MetaCyc_FBGN0051121_MONOMER or MetaCyc_FBGN0051213_MONOMER or MetaCyc_FBGN0053970_MONOMER or MetaCyc_FBGN0063261_MONOMER or MetaCyc_FBGN0000212_MONOMER or MetaCyc_FBGN0001179_MONOMER or MetaCyc_FBGN0001216_MONOMER or MetaCyc_FBGN0001233_MONOMER or MetaCyc_FBGN0001316_MONOMER or MetaCyc_FBGN0002899_MONOMER or MetaCyc_FBGN0002901_MONOMER or MetaCyc_FBGN0003515_MONOMER or MetaCyc_FBGN0004513_MONOMER or MetaCyc_FBGN0004556_MONOMER or MetaCyc_FBGN0010246_MONOMER or MetaCyc_FBGN0010349_MONOMER or MetaCyc_FBGN0011802_MONOMER or MetaCyc_FBGN0013563_MONOMER or MetaCyc_FBGN0013591_MONOMER or MetaCyc_FBGN0013811_MONOMER or MetaCyc_FBGN0015075_MONOMER or MetaCyc_FBGN0015287_MONOMER or MetaCyc_FBGN0016983_MONOMER or MetaCyc_FBGN0023395_MONOMER or MetaCyc_FBGN0027375_MONOMER or MetaCyc_FBGN0028567_MONOMER or MetaCyc_FBGN0035100_MONOMER or MetaCyc_FBGN0035244_MONOMER or MetaCyc_FBGN0035256_MONOMER or MetaCyc_FBGN0035443_MONOMER or MetaCyc_FBGN0035581_MONOMER or MetaCyc_FBGN0035695_MONOMER or MetaCyc_FBGN0035720_MONOMER or MetaCyc_FBGN0035799_MONOMER or MetaCyc_FBGN0035842_MONOMER or MetaCyc_FBGN0036104_MONOMER or MetaCyc_FBGN0036195_MONOMER or MetaCyc_FBGN0036224_MONOMER or MetaCyc_FBGN0036443_MONOMER or MetaCyc_FBGN0036499_MONOMER or MetaCyc_FBGN0036548_MONOMER or MetaCyc_FBGN0036702_MONOMER or MetaCyc_FBGN0036708_MONOMER or MetaCyc_FBGN0036747_MONOMER or MetaCyc_FBGN0036754_MONOMER or MetaCyc_FBGN0036888_MONOMER or MetaCyc_FBGN0040290_MONOMER or MetaCyc_FBGN0052091_MONOMER or MetaCyc_FBGN0052104_MONOMER or MetaCyc_FBGN0052186_MONOMER or MetaCyc_FBGN0052344_MONOMER or MetaCyc_FBGN0086706_MONOMER or MetaCyc_FBGN0000241_MONOMER or MetaCyc_FBGN0001220_MONOMER or MetaCyc_FBGN0002774_MONOMER or MetaCyc_FBGN0004512_MONOMER or MetaCyc_FBGN0005634_MONOMER or MetaCyc_FBGN0010220_MONOMER or MetaCyc_FBGN0010241_MONOMER or MetaCyc_FBGN0010549_MONOMER or MetaCyc_FBGN0010621_MONOMER or MetaCyc_FBGN0011604_MONOMER or MetaCyc_FBGN0013765_MONOMER or MetaCyc_FBGN0015754_MONOMER or MetaCyc_FBGN0015933_MONOMER or MetaCyc_FBGN0020306_MONOMER or MetaCyc_FBGN0021995_MONOMER or MetaCyc_FBGN0024196_MONOMER or MetaCyc_FBGN0024923_MONOMER or MetaCyc_FBGN0027783_MONOMER or MetaCyc_FBGN0028687_MONOMER or MetaCyc_FBGN0033160_MONOMER or MetaCyc_FBGN0033243_MONOMER or MetaCyc_FBGN0033342_MONOMER or MetaCyc_FBGN0033389_MONOMER or MetaCyc_FBGN0033661_MONOMER or MetaCyc_FBGN0033687_MONOMER or MetaCyc_FBGN0033734_MONOMER or MetaCyc_FBGN0034246_MONOMER or MetaCyc_FBGN0034478_MONOMER or MetaCyc_FBGN0034493_MONOMER or MetaCyc_FBGN0034496_MONOMER or MetaCyc_FBGN0034566_MONOMER or MetaCyc_FBGN0034612_MONOMER or MetaCyc_FBGN0034684_MONOMER or MetaCyc_FBGN0034705_MONOMER or MetaCyc_FBGN0035009_MONOMER or MetaCyc_FBGN0053087_MONOMER or MetaCyc_FBGN0086895_MONOMER or MetaCyc_FBGN0000317_MONOMER or MetaCyc_FBGN0001942_MONOMER or MetaCyc_FBGN0001986_MONOMER or MetaCyc_FBGN0002938_MONOMER or MetaCyc_FBGN0002989_MONOMER or MetaCyc_FBGN0003970_MONOMER or MetaCyc_FBGN0004419_MONOMER or MetaCyc_FBGN0005322_MONOMER or MetaCyc_FBGN0011244_MONOMER or MetaCyc_FBGN0013810_MONOMER or MetaCyc_FBGN0014189_MONOMER or MetaCyc_FBGN0015391_MONOMER or MetaCyc_FBGN0020445_MONOMER or MetaCyc_FBGN0020762_MONOMER or MetaCyc_FBGN0023096_MONOMER or MetaCyc_FBGN0025683_MONOMER or MetaCyc_FBGN0026141_MONOMER or MetaCyc_FBGN0028515_MONOMER or MetaCyc_FBGN0028539_MONOMER or MetaCyc_FBGN0028569_MONOMER or MetaCyc_FBGN0028570_MONOMER or MetaCyc_FBGN0028675_MONOMER or MetaCyc_FBGN0028700_MONOMER or MetaCyc_FBGN0028858_MONOMER or MetaCyc_FBGN0028868_MONOMER or MetaCyc_FBGN0031220_MONOMER or MetaCyc_FBGN0031362_MONOMER or MetaCyc_FBGN0031410_MONOMER or MetaCyc_FBGN0031449_MONOMER or MetaCyc_FBGN0031515_MONOMER or MetaCyc_FBGN0031516_MONOMER or MetaCyc_FBGN0031519_MONOMER or MetaCyc_FBGN0031631_MONOMER or MetaCyc_FBGN0031728_MONOMER or MetaCyc_FBGN0031734_MONOMER or MetaCyc_FBGN0031887_MONOMER or MetaCyc_FBGN0032026_MONOMER or MetaCyc_FBGN0032157_MONOMER or MetaCyc_FBGN0032167_MONOMER or MetaCyc_FBGN0032194_MONOMER or MetaCyc_FBGN0032195_MONOMER or MetaCyc_FBGN0032444_MONOMER or MetaCyc_FBGN0032450_MONOMER or MetaCyc_FBGN0032456_MONOMER or MetaCyc_FBGN0032520_MONOMER or MetaCyc_FBGN0032690_MONOMER or MetaCyc_FBGN0032883_MONOMER or MetaCyc_FBGN0032908_MONOMER or MetaCyc_FBGN0032919_MONOMER or MetaCyc_FBGN0032972_MONOMER or MetaCyc_FBGN0040299_MONOMER or MetaCyc_FBGN0041627_MONOMER or MetaCyc_FBGN0051755_MONOMER or MetaCyc_FBGN0051792_MONOMER or MetaCyc_FBGN0051793_MONOMER or MetaCyc_FBGN0086130_MONOMER or MetaCyc_FBGN0086347_MONOMER or MetaCyc_FBGN0086444_MONOMER or MetaCyc_FBGN0086783_MONOMER or MetaCyc_FBGN0086896_MONOMER or MetaCyc_FBGN0086902_MONOMER or MetaCyc_FBGN0250786_MONOMER or MetaCyc_FBGN0011606_MONOMER or MetaCyc_FBGN0004378_MONOMER or MetaCyc_FBGN0001308_MONOMER or MetaCyc_FBGN0004374_MONOMER or MetaCyc_FBGN0040232_MONOMER or MetaCyc_FBGN0040233_MONOMER or MetaCyc_FBGN0039925_MONOMER or MetaCyc_FBGN0002924_MONOMER or MetaCyc_FBGN0086362_MONOMER | -
ATP:ADP phosphatransferase | ATP + ADP ⇌ ATP + ADP | intracellular | 2.4.2.12, 2.7.4.6, 3.6.4.10 | CG15547 or awd or nmdyn-D6 or nmdyn-D7 or CG11249 or CG12229 or CG2964 or CG7069 or PyK or CG7362 | -
ATP:AMP phosphotransferase | AMP + ATP ⇌ 2 ADP | intracellular | 2.7.4.3 | Ak1 or Ak2 or Ak3 or MetaCyc_FBGN0039799_MONOMER or MetaCyc_FBGN0021824_MONOMER or MetaCyc_FBGN0042094_MONOMER or MetaCyc_FBGN0022709_MONOMER or MetaCyc_FBGN0036266_MONOMER or MetaCyc_FBGN0022708_MONOMER or MetaCyc_FBGN0032083_MONOMER | -
ATP:adenosine 5'-phosphotransferase | H(+) + AMP + ADP ⇌ adenosine + ATP | intracellular | 2.7.1.20, 2.7.1.74 | Adk2 or Adk3 or Adk1 or CG11883 or NT5E-2 or Nt5b or cN-IIIB or CG42249 or veil or MetaCyc_FBGN0037995_MONOMER or MetaCyc_FBGN0036337_MONOMER or MetaCyc_FBGN0026602_MONOMER or MetaCyc_FBGN0031733_MONOMER | -
Adenosine 5'-monophosphate phosphohydrolase | adenosine + phosphate ⇌ AMP + H2O | intracellular | 3.1.3.1, 3.1.3.2, 3.1.3.31, 3.1.3.5, 3.1.3.6, 3.6.1.11, 3.6.1.5, 3.6.1.9 | CG11883 or NT5E-2 or Nt5b or cN-IIIB or CG42249 or veil or Adk2 or Adk3 or Adk1 or MetaCyc_FBGN0052549_MONOMER or MetaCyc_FBGN0033538_MONOMER | -
Adenosine:phosphate alpha-D-ribosyltransferase | adenosine + phosphate ⇌ adenine + alpha-D-ribose 1-phosphate(2-) | intracellular | 2.4.2.1, 2.4.2.28 | CG16758 or CG18128 | -
Adenosine ribohydrolase | H2O + adenosine ⇌ adenine + beta-D-ribose | intracellular | 3.2.2.1, 3.2.2.7, 3.2.2.8 | CG16758 or CG18128 | -
ATP:IDP phosphotransferase | H(+) + ATP + IDP ⇌ ITP(3-) + ADP | intracellular | 2.7.4.6 | CG15547 or awd or nmdyn-D6 or nmdyn-D7 | -
guanosine 3'-diphosphate 5'-triphosphate 5'-phosphohydrolase | 2 H(+) + guanosine 3',5'-bis(diphosphate) + phosphate ⇌ H(+) + guanosine 3'-diphosphate 5'-triphosphate + H2O | intracellular | 3.6.1.11, 3.6.1.40 | pn | -
P1,P4-bis(5'-adenosyl)-tetraphosphate adenylohydrolase | 2 H(+) + AMP + ATP ⇌ P(1),P(4)-bis(5'-adenosyl) tetraphosphate(4-) + H2O | intracellular | 3.6.1.17, 3.6.1.61 | Datp | -
ATP:dIDP phosphotransferase | dIDP + ATP ⇌ dITP + ADP | intracellular | 2.7.4.6 | CG15547 or awd or nmdyn-D6 or nmdyn-D7 | -
P1,P3-bis(5'-adenosyl)-triphosphate adenylohydrolase | H2O + P(1),P(3)-bis(5'-adenosyl) triphosphate(4-) ⇌ 2 H(+) + AMP + ADP | intracellular | 3.6.1.29 | MetaCyc_FBGN0024945_MONOMER | -
nucleoside-triphosphate:AMP phosphotransferase | H(+) + ribonucleoside diphosphate + ADP ⇌ AMP + ribonucleoside triphosphate | intracellular | 2.7.4.10 | MetaCyc_FBGN0042094_MONOMER | -